Nucleotide interconversion in Bifidobacterium dentium ATCC 27678
Subsystem of AGORA 1.03 Bifidobacterium dentium ATCC 27678, a genome-scale metabolic model of Bifidobacterium dentium ATCC 27678. It holds 51 reactions and 22 genes.

1. Adenylate Kinase (ADK1), EC 2.7.4.3
   AMP + ATP <-> 2 ADP  (cytosol)
   Genes: 6666666.58910.peg.287

2. Adentylate Kinase (GTP) (ADK3), EC 2.7.4.10, 2.7.4.4
   AMP + GTP <-> ADP + GDP  (cytosol)
   Genes: 6666666.58910.peg.287

3. Adenylate Cyclase (ADNCYC), EC 4.6.1.1
   ATP -> 3,5-cyclic AMP(1-) + Diphosphate  (cytosol)
   Genes: 6666666.58910.peg.685

4. ADPribose Diphosphatase (ADPRDP), EC 3.6.1.13
   ADPribose + H2O -> AMP + 2 H+ + alpha-D-Ribose 5-phosphate  (cytosol)
   Genes: 6666666.58910.peg.2050 or 6666666.58910.peg.1963

5. Adenylosuccinate Synthase (ADSS), EC 6.3.4.4
   L-aspartate(1-) + GTP + IMP -> N6-(1,2-Dicarboxyethyl)-AMP + GDP + 2 H+ + phosphate  (cytosol)
   Genes: 6666666.58910.peg.642

6. 3, 5-Bisphosphate Nucleotidase (BPNT), EC 3.1.3.7, 3.1.3.97
   H2O + adenosine 3,5-bismonophosphate(4-) -> AMP + phosphate  (cytosol)

7. ATPcytidine 5-Phosphotransferase (CYTDK1), EC 2.7.1.213, 2.7.1.48
   ATP + Cytidine -> ADP + CMP + H+  (cytosol)
   Genes: 6666666.58910.peg.2121

8. cytidine kinase (GTP) (CYTDK2), EC 2.7.1.213, 2.7.1.48
   Cytidine + GTP -> CMP + GDP + H+  (cytosol)
   Genes: 6666666.58910.peg.2121

9. Cytidylate Kinase (CMP) (CYTK1), EC 2.7.4.14, 2.7.4.25
   ATP + CMP <-> ADP + CDP  (cytosol)
   Genes: 6666666.58910.peg.1892

10. adenylate kinase (CTP) (ADK5)
   AMP + CTP <-> ADP + CDP  (cytosol)
   Genes: 6666666.58910.peg.287

11. Nucleoside-Diphosphate Kinase (ATP:CDP) (NDPK3), EC 2.7.4.6
   ATP + CDP <-> ADP + CTP  (cytosol)

12. dCTP deaminase (DCTPD2), EC 3.5.4.13
   CTP + H2O + H+ -> Ammonium + UTP  (cytosol)
   Genes: 6666666.58910.peg.905

13. CTP Synthase (NH3) (CTPS1), EC 6.3.4.2
   ATP + Ammonium + UTP -> ADP + CTP + 2 H+ + phosphate  (cytosol)
   Genes: 6666666.58910.peg.1927

14. ribonucleoside-triphosphate reductase (CTP) (RNTR3), EC 1.17.4.2
   CTP + Reduced thioredoxin -> dCTP + H2O + Oxidized thioredoxin  (cytosol)
   Genes: 6666666.58910.peg.1287

15. adenylate kinase (dCTP) (ADK8)
   AMP + dCTP <-> ADP + dCDP  (cytosol)
   Genes: 6666666.58910.peg.287

16. Cytidylate Kinase (dCMP) (CYTK2), EC 2.7.4.13, 2.7.4.14, 2.7.4.25
   ATP + dCMP <-> ADP + dCDP  (cytosol)
   Genes: 6666666.58910.peg.1892

17. Nucleoside-Diphosphate Kinase (ATP:dCDP) (NDPK7), EC 2.7.4.6
   ATP + dCDP <-> ADP + dCTP  (cytosol)

18. dCTP deaminase (DCTPD), EC 3.5.4.13
   dCTP + H2O + H+ -> dUTP + Ammonium  (cytosol)
   Genes: 6666666.58910.peg.905

19. adenylate kinase (dUTP) (ADK11)
   AMP + dUTP <-> ADP + dUDP  (cytosol)
   Genes: 6666666.58910.peg.287

20. Nucleoside-Diphosphate Kinase (ATP:dUDP) (NDPK6), EC 2.7.4.6
   ATP + dUDP <-> ADP + dUTP  (cytosol)

21. ATP:dUMP Phosphotransferase (URIDK3)
   ATP + dUMP <-> ADP + dUDP  (cytosol)
   Genes: 6666666.58910.peg.1765

22. UTPcytidine 5-phosphotransferase (CYTDK4)
   Cytidine + UTP -> CMP + H+ + UDP  (cytosol)
   Genes: 6666666.58910.peg.2121

23. Nucleoside-Diphosphate Kinase (ATP:UDP) (NDPK2), EC 2.7.4.6
   ATP + UDP <-> ADP + UTP  (cytosol)

24. ribonucleoside-triphosphate reductase (UTP) (RNTR4), EC 1.17.4.2
   Reduced thioredoxin + UTP -> dUTP + H2O + Oxidized thioredoxin  (cytosol)
   Genes: 6666666.58910.peg.1287

25. Uridine triphosphate:AMP phosphotransferase (UTPATPT)
   AMP + UTP <-> ADP + UDP  (cytosol)
   Genes: 6666666.58910.peg.287

26. Deoxyadenosine Deaminase (DADA), EC 3.5.4.4
   2-deoxyadenosine + H2O + H+ -> Deoxyinosine + Ammonium  (cytosol)
   Genes: 6666666.58910.peg.1606

27. Deoxyguanylate Kinase (dGMP:ATP) (DGK1), EC 2.7.4.12, 2.7.4.13, 2.7.4.8
   ATP + dGMP <-> ADP + dGDP  (cytosol)
   Genes: 6666666.58910.peg.2210

28. adenylate kinase (dGTP) (ADK9)
   AMP + dGTP <-> ADP + dGDP  (cytosol)
   Genes: 6666666.58910.peg.287

29. Nucleoside-Diphosphate Kinase (ATP:dGDP) (NDPK5), EC 2.7.4.6
   ATP + dGDP <-> ADP + dGTP  (cytosol)

30. Nucleoside triphosphate tripolyhydrolase (NTPTP1), EC 3.1.5.1
   dGTP + H2O -> Deoxyguanosine + triphosphate(5-)  (cytosol)
   Genes: 6666666.58910.peg.64

31. adenylate kinase (Inorganic triphosphate) (ADK2), EC 2.7.4.3
   AMP + triphosphate(5-) <-> ADP + Diphosphate  (cytosol)
   Genes: 6666666.58910.peg.287

32. Guanosine ribohydrolase (GNNUC), EC 3.2.2.1, 3.2.2.8
   Guanosine + H2O -> Guanine + D-ribose  (cytosol)
   Genes: 6666666.58910.peg.969 or 6666666.58910.peg.1069 or 6666666.58910.peg.1364

33. IMP Dehydrogenase (IMPD), EC 1.1.1.205
   H2O + IMP + NAD+ -> H+ + NADH + Xanthosine 5-phosphate  (cytosol)
   Genes: 6666666.58910.peg.121 or 6666666.58910.peg.1759

34. GMP Synthase (GMPS2), EC 6.3.5.2
   ATP + L-glutamine + H2O + Xanthosine 5-phosphate -> AMP + L-glutamate(1-) + GMP + 2 H+ + Diphosphate  (cytosol)
   Genes: 6666666.58910.peg.1951

35. Guanylate Kinase (GMP:ATP) (GK1), EC 2.7.4.8
   ATP + GMP <-> ADP + GDP  (cytosol)
   Genes: 6666666.58910.peg.2210

36. guanylate kinase (GMPdATP) (GK2), EC 2.7.4.8
   dATP + GMP <-> dADP + GDP  (cytosol)
   Genes: 6666666.58910.peg.2210

37. adenylate kinase (dATP) (ADK7)
   AMP + dATP <-> ADP + dADP  (cytosol)
   Genes: 6666666.58910.peg.287

38. Nucleoside-Diphosphate Kinase (ATP:dADP) (NDPK8), EC 2.7.4.6
   ATP + dADP <-> ADP + dATP  (cytosol)

39. ATP:AMP Phosphotransferase Ec:2.7.4.11 (r0345)
   ATP + dAMP(2-) <-> ADP + dADP  (cytosol)
   Genes: 6666666.58910.peg.287

40. Inosine hydrolase (INSH), EC 3.2.2.1, 3.2.2.2, 3.2.2.8
   H2O + Inosine -> Hypoxanthine + D-ribose  (cytosol)
   Genes: 6666666.58910.peg.969 or 6666666.58910.peg.1069 or 6666666.58910.peg.1364

41. Nucleoside-Diphosphate Kinase (ATP:GDP) (NDPK1), EC 2.7.4.6
   ATP + GDP <-> ADP + GTP  (cytosol)

42. ribonucleoside-triphosphate reductase (ATP) (RNTR1), EC 1.17.4.2
   ATP + Reduced thioredoxin -> dATP + H2O + Oxidized thioredoxin  (cytosol)
   Genes: 6666666.58910.peg.1287

43. ribonucleoside-triphosphate reductase (GTP) (RNTR2), EC 1.17.4.2
   GTP + Reduced thioredoxin -> dGTP + H2O + Oxidized thioredoxin  (cytosol)
   Genes: 6666666.58910.peg.1287

44. Thymidylate Synthase (TMDS), EC 2.1.1.45
   dUMP + 5,10-Methylenetetrahydrofolate -> 7,8-Dihydrofolate + dTMP  (cytosol)
   Genes: 6666666.58910.peg.214

45. DTMP Kinase (DTMPK), EC 2.7.4.12, 2.7.4.13, 2.7.4.9
   ATP + dTMP -> ADP + dTDP  (cytosol)
   Genes: 6666666.58910.peg.482

46. adenylate kinase (dTTP) (ADK10)
   AMP + dTTP <-> ADP + dTDP  (cytosol)
   Genes: 6666666.58910.peg.287

47. Nucleoside-Diphosphate Kinase (ATP:dTDP) (NDPK4), EC 2.7.4.6
   ATP + dTDP <-> ADP + dTTP  (cytosol)

48. UMP Kinase (UMPK), EC 2.7.4.14, 2.7.4.22, 2.7.4.4
   ATP + UMP <-> ADP + UDP  (cytosol)
   Genes: 6666666.58910.peg.1765

49. Xanthosine hydrolase (XTSNH), EC 3.2.2.1
   H2O + xanthosine -> D-ribose + Xanthine  (cytosol)
   Genes: 6666666.58910.peg.969 or 6666666.58910.peg.1069 or 6666666.58910.peg.1364

50. ITPcytidine 5-phosphotransferase (CYTDK3)
   Cytidine + ITP(3-) -> CMP + H+ + IDP(3-)  (cytosol)
   Genes: 6666666.58910.peg.1892

51. Nucleoside-Diphosphate Kinase (ATP:IDP) (NDPK9), EC 2.7.4.6
   ATP + IDP(3-) <-> ADP + ITP(3-)  (cytosol)